De Novo Triacylglycerol Biosynthesis TG(20:3(8Z,11Z,14Z)/20:4(5Z,8Z,11Z,14Z)/22:1(13Z)) (SMP0091987, PW093008)

Organism: Rattus norvegicus
Category: Metabolic

Summary
A triglyceride (TG, triacylglycerol, TAG, or triacylglyceride) is an ester derived from glycerol and three fatty acids. Triglycerides are the main constituents of body fat in humans and other animals, as well as vegetable fat. They are also present in the blood to enable the bidirectional transference of adipose fat and blood glucose from the liver, and are a major component of human skin oils (Wikipedia). De novo biosynthesis of triglycerides is also known as the phosphatidic acid pathway, and it is mainly associated with the liver and adipose tissue. All membrane-localized enzymes are coloured dark green in the image. First, dihydroxyacetone phosphate (or glycerone phosphate) from glycolysis is used by the cytosolic enzyme glycerol-3-phosphate dehydrogenase [NAD(+)] to synthesize sn-glycerol 3-phosphate. Second, the mitochondrial outer membrane enzyme glycerol-3-phosphate acyltransferase esterifies an acyl-group to the sn-1 position of sn-glycerol 3-phosphate to form 1-acyl-sn-glycerol 3-phosphate (lysophosphatidic acid or LPA). The next three steps are localized to the endoplasmic reticulum membrane. The enzyme 1-acyl-sn-glycerol-3-phosphate acyltransferase converts LPA into phosphatidic acid (1,2-diacyl-sn-glycerol 3-phosphate) by esterifying an acyl-group to the sn-2 position of the glycerol backbone. Next, magnesium-dependent phosphatidate phosphatase catalyzes the conversion of phosphatidic acid into diacylglycerol. Last, the enzyme diacylglycerol O-acyltransferase synthesizes triacylglycerol from diacylglycerol and a fatty acyl-CoA.

Proteins
Glycerol-3-phosphate dehydrogenase [NAD(+)] (Gpd1l, D3ZAP9); Glycerol-3-phosphate acyltransferase 2, mitochondrial (Gpat2, D3ZI76); 1-acylglycerol-3-phosphate O-acyltransferase 1; Lipin 2; Diacylglycerol O-acyltransferase 1 (Dgat1, Q9ERM3)

Metabolites
Arachidonyl-CoA; Coenzyme A; DG(20:3(8Z,11Z,14Z)/20:4(5Z,8Z,11Z,14Z)/0:0); Dihomo-gamma-Linolenoyl-CoA; Dihydroxyacetone phosphate; Erucoyl-CoA; Glycerol 3-phosphate; Hydrogen Ion; LPA(20:3(8Z,11Z,14Z)/0:0); NAD; NADH; PA(20:3(8Z,11Z,14Z)/20:4(5Z,8Z,11Z,14Z)); Phosphate; TG(20:3(8Z,11Z,14Z)/20:4(5Z,8Z,11Z,14Z)/22:1(13Z)); Water

Steps
1. NADH + Dihydroxyacetone phosphate + Hydrogen Ion => NAD + Glycerol 3-phosphate; enzyme: Glycerol-3-phosphate dehydrogenase [NAD(+)], cytoplasmic (Gpd1l)
2. Dihomo-gamma-Linolenoyl-CoA + Glycerol 3-phosphate => Coenzyme A + LPA(20:3(8Z,11Z,14Z)/0:0); enzyme: Glycerol-3-phosphate acyltransferase 2, mitochondrial (Gpat2)
3. Transport: LPA(20:3(8Z,11Z,14Z)/0:0) [Mitochondrial Outer Membrane] => LPA(20:3(8Z,11Z,14Z)/0:0) [Endoplasmic Reticulum Membrane]
4. Arachidonyl-CoA + LPA(20:3(8Z,11Z,14Z)/0:0) => Coenzyme A + PA(20:3(8Z,11Z,14Z)/20:4(5Z,8Z,11Z,14Z)); enzyme: 1-acylglycerol-3-phosphate O-acyltransferase 1
5. PA(20:3(8Z,11Z,14Z)/20:4(5Z,8Z,11Z,14Z)) + Water => DG(20:3(8Z,11Z,14Z)/20:4(5Z,8Z,11Z,14Z)/0:0) + Phosphate; enzyme: Lipin 2
6. DG(20:3(8Z,11Z,14Z)/20:4(5Z,8Z,11Z,14Z)/0:0) + Erucoyl-CoA => TG(20:3(8Z,11Z,14Z)/20:4(5Z,8Z,11Z,14Z)/22:1(13Z)) + Coenzyme A; enzyme: Diacylglycerol O-acyltransferase (Dgat1)

Linked pathways
Glycolysis via Dihydroxyacetone phosphate